Genome-scale model of Yarrowia lipolytica W29 (yhong075-sketch/iyali26_gem): Transport, ER membrane to vacuolar membrane
Organism: Yarrowia lipolytica
7 reactions.

1. phosphatidate transport, ER membrane-vacuolar membrane (R1800)
   phosphatidate [endosomal membrane] <=> phosphatidate [vacuolar membrane]

2. 1-phosphatidyl-1D-myo-inositol transport, ER membrane-vacuolar membrane (R1801)
   1-phosphatidyl-1D-myo-inositol [endosomal membrane] <=> 1-phosphatidyl-1D-myo-inositol [vacuolar membrane]

3. phosphatidyl-L-serine transport, ER membrane-vacuolar membrane (R1802)
   phosphatidyl-L-serine [endosomal membrane] <=> phosphatidyl-L-serine [vacuolar membrane]

4. phosphatidylethanolamine transport, vacuolar membrane-ER membrane (R1803)
   phosphatidylethanolamine [vacuolar membrane] <=> phosphatidylethanolamine [endosomal membrane]

5. 1-phosphatidyl-1D-myo-inositol 3-phosphate transport, vacuolar membrane-ER membrane (R1804)
   1-phosphatidyl-1D-myo-inositol 3-phosphate [vacuolar membrane] <=> 1-phosphatidyl-1D-myo-inositol 3-phosphate [endosomal membrane]

6. 1-phosphatidyl-1D-myo-inositol 3-phosphate transport, vacuolar membrane-Golgi membrane (R1813)
   1-phosphatidyl-1D-myo-inositol 3-phosphate [vacuolar membrane] <=> 1-phosphatidyl-1D-myo-inositol 3-phosphate [Golgi membrane]

7. 1-phosphatidyl-1D-myo-inositol 3,5-bisphosphate transport, vacuolar membrane-cell envelope (R1814)
   1-phosphatidyl-1D-myo-inositol 3,5-bisphosphate [vacuolar membrane] <=> 1-phosphatidyl-1D-myo-inositol 3,5-bisphosphate [endosome]